output_orthofinder_from_HS (PaulineGHG/aucomana): guanosine nucleotides degradation III
Organism: an organism or community that the file does not name
4 reactions and 9 genes.

1. UDP-sugar hydrolase/5'-nucleotidase
   GMP + H2O → guanosine + phosphate  (cytosol)
   Genes: (ECIAI1_2845) or (ECIAI1_0483) or (ECIAI1_4596) or (ECIAI1_2365)

2. purine nucleoside phosphorylase
   guanosine + phosphate ⇌ guanine + α-D-ribose-1-phosphate  (cytosol)
   Genes: ECIAI1_4607

3. guanine deaminase
   H+ + H2O + guanine → ammonium + xanthine  (cytosol)
   Genes: ECIAI1_3003

4. xanthine dehydrogenase
   xanthine + H2O + NAD+ ⇌ urate + NADH + H+  (cytosol)
   Genes: (ECIAI1_2986) or (ECIAI1_2987) or (ECIAI1_2988)